Organism: Bos taurus
Category: Metabolic
Propagated by homology from PW037693

Description
A triglyceride (TG, triacylglycerol, TAG, or triacylglyceride) is an ester derived from glycerol and three fatty acids. Triglycerides are the main constituents of body fat in humans and other animals, as well as vegetable fat. They are also present in the blood to enable the bidirectional transference of adipose fat and blood glucose from the liver, and are a major component of human skin oils. (Wikipedia) De novo biosynthesis of triglycerides is also known as the phosphatidic acid pathway, and it is mainly associated with the liver and adipose tissue. All membrane-localized enzymes are coloured dark green in the image. First, dihydroxyacetone phosphate (or glycerone phosphate) from glycolysis is used by the cytosolic enzyme glycerol-3-phosphate dehydrogenase [NAD(+)] to synthesize sn-glycerol 3-phosphate. Second, the mitochondrial outer membrane enzyme glycerol-3-phosphate acyltransferase esterifies an acyl-group to the sn-1 position of sn-glycerol 3-phosphate to form 1-acyl-sn-glycerol 3-phosphate (lysophosphatidic acid or LPA). The next three steps are localized to the endoplasmic reticulum membrane. The enzyme 1-acyl-sn-glycerol-3-phosphate acyltransferase converts LPA into phosphatidic acid (1,2-diacyl-sn-glycerol 3-phosphate) by esterifying an acyl-group to the sn-2 position of the glycerol backbone. Next, magnesium-dependent phosphatidate phosphatase catalyzes the conversion of phosphatidic acid into diacylglycerol. Last, the enzyme diacylglycerol O-acyltransferase synthesizes triacylglycerol from diacylglycerol and a fatty acyl-CoA.

Proteins
Glycerol-3-phosphate dehydrogenase [NAD(+)], cytoplasmic (GPD1, Q5EA88)

Metabolites
Coenzyme A; DG(22:0/i-22:0/0:0); Dihydroxyacetone phosphate; Docosanoyl-CoA; Glycerol 3-phosphate; Hydrogen Ion; Isodocosanoyl-CoA; Isoheptadecanoyl-CoA; LysoPA(22:0/0:0); NAD; NADH; PA(22:0/i-22:0); Phosphate; TG(22:0/i-22:0/i-17:0); Water

Reactions among these elements
1. Dihydroxyacetone phosphate + NADH => Glycerol 3-phosphate + NAD; enzyme: Glycerol-3-phosphate dehydrogenase [NAD(+)], cytoplasmic (GPD1)
2. Docosanoyl-CoA + Glycerol 3-phosphate => Coenzyme A + LysoPA(22:0/0:0); enzyme: Glycerol-3-phosphate acyltransferase (GNPAT)
3. LysoPA(22:0/0:0) + Isodocosanoyl-CoA => Coenzyme A + PA(22:0/i-22:0); enzyme: 1-Acyl-sn-glycerol-3-phosphate acyltransferase (AGPAT1)
4. PA(22:0/i-22:0) + Water => DG(22:0/i-22:0/0:0) + Phosphate; enzyme: Phosphatidate phosphatase
5. DG(22:0/i-22:0/0:0) + Isoheptadecanoyl-CoA => TG(22:0/i-22:0/i-17:0) + Coenzyme A; enzyme: Diacylglycerol O-acyltransferase

Pathway: De Novo Triacylglycerol Biosynthesis TG(22:0/i-22:0/i-17:0) (PW163346)